C5-Branched dibasic acid metabolism in Prevotella intermedia
Subsystem of 28131.7 (emmamglass/PATHGENN), a genome-scale metabolic model of Prevotella intermedia. It holds 3 reactions and 5 genes.
The model file names no subsystems; reactions are grouped by the subsystem or pathway that their identifiers have in BiGG, VMH, KEGG or MetaCyc, so a group may be only a fragment of its pathway.
The model names genes by KEGG entries, such as pit:PIN17_A0726. These are probably homologs, not this organism's own genes.

1. Itaconate--CoA ligase (ADP-forming), EC 6.2.1.5
   Itaconate + ATP + CoA <-> Itaconyl-CoA + ADP + Phosphate  (cytosol)
   Genes: pit:PIN17_A0726 or pit:PIN17_A0725

2. L-threo-3-Methylaspartate carboxy-aminomethylmutase, EC 5.4.99.1
   L-threo-3-Methylaspartate <-> L-Glutamate  (cytosol)
   Genes: pit:PIN17_0466 or pit:PIN17_0464

3. L-threo-3-Methylaspartate ammonia-lyase, EC 4.3.1.2
   L-threo-3-Methylaspartate -> Mesaconate + NH3  (cytosol)
   Genes: pit:PIN17_0467